Nitrogen metabolism in Escherichia coli 2733950
Subsystem of AGORA2 Escherichia coli 2733950, a genome-scale metabolic model of Escherichia coli 2733950, version 2.01. It holds 7 reactions and 6 genes.

- Cyanate + H2O => Carbamate in the cytosol. carbamate hydro-lyase (EC 4.2.1.104), encoded by EC2733950_RS03560 or WP_000616243.1.
- Carbamate + 2 H+ <=> CO2 + Ammonium in the cytosol. carbamate hydro-lyase (EC 4.2.1.104), encoded by EC2733950_RS03560 or WP_000616243.1.
- Cyanate + H+ + Bicarbonate <=> Carbamate + CO2 in the cytosol. Cyanate C-N-lyase, encoded by EC2733950_RS03560 or WP_000616243.1.
- H2O + NAD+ + Ammonium <=> 2 H+ + Hydroxylamine + NADH in the cytosol. NADH:hydroxylamine oxidoreductase, encoded by WP_000458809.1 or EC2733950_RS06565.
- NADH + 2 Nitric oxide + 2 O2 => H+ + NAD+ + 2 Nitrate in the cytosol. nitric oxide dioxygenase (EC 1.14.12.17), encoded by 1125635.3.3041_88.peg.
- NADPH + 2 Nitric oxide + 2 O2 => H+ + NADP+ + 2 Nitrate in the cytosol. nitric oxide dioxygenase (EC 1.14.12.17), encoded by 1125635.3.3041_88.peg.
- H2O + 2 H+ + (-)-Ureidoglycolate => CO2 + glyoxylate + 2 Ammonium in the cytosol. Ureidoglycolate hydrolase (EC 3.5.3.19), encoded by EC2733950_RS04400.